Cardiolipin Biosynthesis CL(13:0/13:0/a-17:0/a-17:0) (SMP0665802)

Organism: Rattus norvegicus
Category: Metabolite Pathway / Metabolic
Propagated by homology from SMP0225301

Description:
Cardiolipin (CL) is an important component of the inner mitochondrial membrane where it constitutes about 20% of the total lipid composition. It is essential for the optimal function of numerous enzymes that are involved in mitochondrial energy metabolism (Wikipedia). Cardiolipin biosynthesis occurs mainly in the mitochondria, but there also exists an alternative synthesis route for CDP-diacylglycerol that takes place in the endoplasmic reticulum. This second route may supplement this pathway. All membrane-localized enzymes are coloured dark green in the image. First, dihydroxyacetone phosphate (or glycerone phosphate) from glycolysis is used by the cytosolic enzyme glycerol-3-phosphate dehydrogenase [NAD(+)] to synthesize sn-glycerol 3-phosphate. Second, the mitochondrial outer membrane enzyme glycerol-3-phosphate acyltransferase esterifies an acyl-group to the sn-1 position of sn-glycerol 3-phosphate to form 1-acyl-sn-glycerol 3-phosphate (lysophosphatidic acid or LPA). Third, the enzyme 1-acyl-sn-glycerol-3-phosphate acyltransferase converts LPA into phosphatidic acid (PA or 1,2-diacyl-sn-glycerol 3-phosphate) by esterifying an acyl-group to the sn-2 position of the glycerol backbone. PA is then transferred to the inner mitochondrial membrane to continue cardiolipin synthesis. Fourth, magnesium-dependent phosphatidate cytidylyltransferase catalyzes the conversion of PA into CDP-diacylglycerol. Fifth, CDP-diacylglycerol--glycerol-3-phosphate 3-phosphatidyltransferase synthesizes phosphatidylglycerophosphate (PGP). Sixth, phosphatidylglycerophosphatase and protein-tyrosine phosphatase dephosphorylates PGP to form phosphatidylglycerol (PG). Last, cardiolipin synthase catalyzes the synthesis of cardiolipin by transferring a phosphatidyl group from a second CDP-diacylglycerol to PG. It requires a divalent metal cation cofactor.

References:
PMID 15057822, PMID 22673903, PMID 15489334, PMID 15632090